16bestgem Ectocarpus sp6 SP: aliphatic glucosinolate biosynthesis, side chain elongation cycle
Organism: Ectocarpus
5 reactions.

reaction | equation | compartment | EC | gene rule | PMID
RXN-18201 | 3-carboxy-10-(methylsulfanyl)-2-oxodecanoate + H+ -> 10-(methylsulfanyl)-2-oxodecanoate + CO2 | cytosol | - | - | -
RXN-18203 | 3-carboxy-9-(methylsulfanyl)-2-oxononanoate + H+ -> CO2 + 9-(methylsulfanyl)-2-oxononanoate | cytosol | - | - | -
RXN-18205 | 3-carboxy-8-(methylsulfanyl)-2-oxooctanoate + H+ -> 8-(methylsulfanyl)-2-oxooctanoate + CO2 | cytosol | - | - | -
RXN-18207 | 3-carboxy-7-(methylsulfanyl)-2-oxoheptanoate + H+ -> 7-(methylsulfanyl)-2-oxoheptanoate + CO2 | cytosol | - | - | -
RXN-18209 | 3-carboxy-6-(methylsulfanyl)-2-oxohexanoate + H+ -> 6-(methylsulfanyl)-2-oxohexanoate + CO2 | cytosol | - | - | -